One subsystem of Escherichia_28 (cgj-tang/MAMBO_MCMC_run), a genome-scale metabolic model of an organism or community that the file does not name: 32 reactions and 14 genes.
The model file names no subsystems; reactions are grouped by the subsystem or pathway that their identifiers have in BiGG, VMH, KEGG or MetaCyc, so a group may be only a fragment of its pathway.

1. (3R)-3-Hydroxybutanoyl-[acyl-carrier-protein] hydro-lyase, EC 2.3.1.85, 2.3.1.86, 4.2.1.58
   D-3-Hydroxyhexanoyl-[acp] <-> H2O + (2E)-Hexenoyl-[acp]  (cytosol_0)
   Genes: (kb|g.3201.peg.3706) or (kb|g.3201.peg.2020)

2. Hexanoyl-[acyl-carrier protein]:malonyl-CoA, EC 1.3.1.9, 2.3.1.86
   NADH + H+ + (2E)-Hexenoyl-[acp] -> NAD + Hexanoyl-ACP  (cytosol_0)
   Genes: kb|g.3201.peg.2688

3. hexanoyl-[acyl-carrier protein]:malonyl-[acyl-carrier-protein], EC 2.3.1.179, 2.3.1.180, 2.3.1.41
   H+ + Hexanoyl-ACP + Malonyl-acyl-carrierprotein- -> CO2 + 3-oxooctanoyl-acp + ACP  (cytosol_0)
   Genes: ((kb|g.3201.peg.2900) and (kb|g.3201.peg.2619)) or (kb|g.3201.peg.2110)

4. (3R)-3-Hydroxyoctanoyl-[acyl-carrier-protein]:NADP+ oxidoreductase, EC 1.1.1.100, 2.3.1.85, 2.3.1.86
   NADP + (R)-3-Hydroxyoctanoyl-[acyl-carrier protein] <-> NADPH + H+ + 3-oxooctanoyl-acp  (cytosol_0)
   Genes: (kb|g.3201.peg.3152) or (kb|g.3201.peg.1500) or (kb|g.3201.peg.2698)

5. hexadecanoyl-ACP:[acyl-carrier-protein] transferase
   CoA + hexadecanoyl-acp <-> Palmitoyl-CoA + ACP  (cytosol_0)
   Genes: kb|g.3201.peg.2559

6. malonyl-ACP:[acyl-carrier-protein] transferase, EC 2.3.1.39, 2.3.1.85, 2.3.1.86
   Malonyl-CoA + ACP <-> CoA + Malonyl-acyl-carrierprotein-  (cytosol_0)
   Genes: kb|g.3201.peg.2559

7. butyryl-[acyl-carrier protein]:malonyl-[acyl-carrier-protein], EC 2.3.1.179, 2.3.1.180, 2.3.1.41
   H+ + Butyryl-ACP + Malonyl-acyl-carrierprotein- -> CO2 + 3-Oxohexanoyl-[acp] + ACP  (cytosol_0)
   Genes: ((kb|g.3201.peg.2900) and (kb|g.3201.peg.2619)) or (kb|g.3201.peg.2110)

8. (3R)-3-Hydroxyhexanoyl-[acyl-carrier-protein]:NADP+ oxidoreductase, EC 1.1.1.100, 2.3.1.85, 2.3.1.86
   NADP + D-3-Hydroxyhexanoyl-[acp] <-> NADPH + H+ + 3-Oxohexanoyl-[acp]  (cytosol_0)
   Genes: (kb|g.3201.peg.3152) or (kb|g.3201.peg.1500) or (kb|g.3201.peg.2698)

9. acetyl-CoA:[acyl-carrier-protein] S-acetyltransferase, EC 2.3.1.179, 2.3.1.180, 2.3.1.38
   Acetyl-CoA + ACP <-> CoA + Acetyl-ACP  (cytosol_0)
   Genes: (kb|g.3201.peg.2900) and (kb|g.3201.peg.2619)

10. Acyl-[acyl-carrier-protein]:malonyl-[acyl-carrier-protein], EC 2.3.1.179, 2.3.1.180, 2.3.1.41
   H+ + Malonyl-acyl-carrierprotein- + Acetyl-ACP -> CO2 + Acetoacetyl-ACP + ACP  (cytosol_0)
   Genes: ((kb|g.3201.peg.2900) and (kb|g.3201.peg.2619)) or (kb|g.3201.peg.2110)

11. (3R)-3-Hydroxybutanoyl-[acyl-carrier protein]:NADP+ oxidoreductase, EC 1.1.1.100, 2.3.1.85, 2.3.1.86
   NADP + (R)-3-Hydroxybutanoyl-[acyl-carrier protein] <-> NADPH + H+ + Acetoacetyl-ACP  (cytosol_0)
   Genes: (kb|g.3201.peg.3152) or (kb|g.3201.peg.1500) or (kb|g.3201.peg.2698)

12. dodecanoyl-[acyl-carrier-protein]:malonyl-[acyl-carrier-protein], EC 2.3.1.179, 2.3.1.180, 2.3.1.41
   H+ + Dodecanoyl-ACP + Malonyl-acyl-carrierprotein- -> CO2 + 3-oxotetradecanoyl-acp + ACP  (cytosol_0)
   Genes: ((kb|g.3201.peg.2900) and (kb|g.3201.peg.2619)) or (kb|g.3201.peg.2110)

13. (3R)-3-Hydroxytetradecanoyl-[acyl-carrier-protein]:NADP+, EC 1.1.1.100, 2.3.1.85, 2.3.1.86
   NADP + HMA <-> NADPH + H+ + 3-oxotetradecanoyl-acp  (cytosol_0)
   Genes: (kb|g.3201.peg.3152) or (kb|g.3201.peg.1500) or (kb|g.3201.peg.2698)

14. Decanoyl-[acyl-carrier protein]:malonyl-[acyl-carrier-protein], EC 2.3.1.179, 2.3.1.180, 2.3.1.41
   H+ + Decanoyl-ACP + Malonyl-acyl-carrierprotein- -> CO2 + 3-oxododecanoyl-acp + ACP  (cytosol_0)
   Genes: ((kb|g.3201.peg.2900) and (kb|g.3201.peg.2619)) or (kb|g.3201.peg.2110)

15. (3R)-3-Hydroxydodecanoyl-[acyl-carrier-protein]:NADP+ oxidoreductase, EC 1.1.1.100, 2.3.1.85, 2.3.1.86
   NADP + D-3-Hydroxydodecanoyl-[acp] <-> NADPH + H+ + 3-oxododecanoyl-acp  (cytosol_0)
   Genes: (kb|g.3201.peg.3152) or (kb|g.3201.peg.1500) or (kb|g.3201.peg.2698)

16. Tetradecanoyl-[acyl-carrier protein]:malonyl-[acyl-carrier-protein], EC 2.3.1.179, 2.3.1.180, 2.3.1.41
   H+ + Myristoyl-ACP + Malonyl-acyl-carrierprotein- -> CO2 + 3-oxohexadecanoyl-acp + ACP  (cytosol_0)
   Genes: ((kb|g.3201.peg.2900) and (kb|g.3201.peg.2619)) or (kb|g.3201.peg.2110)

17. (3R)-3-Hydroxypalmitoyl-[acyl-carrier-protein]:NADP+ oxidoreductase, EC 1.1.1.100, 2.3.1.85, 2.3.1.86
   NADP + R-3-hydroxypalmitoyl-acyl-carrierprotein- <-> NADPH + H+ + 3-oxohexadecanoyl-acp  (cytosol_0)
   Genes: (kb|g.3201.peg.3152) or (kb|g.3201.peg.1500) or (kb|g.3201.peg.2698)

18. Octanoyl-[acyl-carrier protein]:malonyl-[acyl-carrier-protein], EC 2.3.1.179, 2.3.1.180, 2.3.1.41
   H+ + Octanoyl-ACP + Malonyl-acyl-carrierprotein- -> CO2 + 3-oxodecanoyl-acp + ACP  (cytosol_0)
   Genes: ((kb|g.3201.peg.2900) and (kb|g.3201.peg.2619)) or (kb|g.3201.peg.2110)

19. (3R)-3-Hydroxydecanoyl-[acyl-carrier-protein]:NADP+ oxidoreductase, EC 1.1.1.100, 2.3.1.85, 2.3.1.86
   NADP + (R)-3-Hydroxydecanoyl-[acyl-carrier protein] <-> NADPH + H+ + 3-oxodecanoyl-acp  (cytosol_0)
   Genes: (kb|g.3201.peg.3152) or (kb|g.3201.peg.1500) or (kb|g.3201.peg.2698)

20. (3R)-3-Hydroxypalmitoyl-[acyl-carrier-protein] hydro-lyase, EC 2.3.1.85, 2.3.1.86, 4.2.1.59
   HMA <-> H2O + (2E)-Tetradecenoyl-[acp]  (cytosol_0)
   Genes: (kb|g.3201.peg.3706) or (kb|g.3201.peg.2020)

21. Tetradecanoyl-[acyl-carrier protein]:malonyl-CoA, EC 1.3.1.9, 2.3.1.86
   NADH + H+ + (2E)-Tetradecenoyl-[acp] -> NAD + Myristoyl-ACP  (cytosol_0)
   Genes: kb|g.3201.peg.2688

22. (3R)-3-Hydroxybutanoyl-[acyl-carrier-protein] hydro-lyase, EC 2.3.1.85, 2.3.1.86, 4.2.1.58
   (R)-3-Hydroxyoctanoyl-[acyl-carrier protein] <-> H2O + (2E)-Octenoyl-[acp]  (cytosol_0)
   Genes: (kb|g.3201.peg.2020) or (kb|g.3201.peg.3706)

23. Octanoyl-[acyl-carrier protein]:malonyl-CoA, EC 1.3.1.9, 2.3.1.86
   NADH + H+ + (2E)-Octenoyl-[acp] -> NAD + Octanoyl-ACP  (cytosol_0)
   Genes: kb|g.3201.peg.2688

24. (3R)-3-Hydroxybutanoyl-[acyl-carrier-protein] hydro-lyase, EC 4.2.1.58
   (R)-3-Hydroxybutanoyl-[acyl-carrier protein] <-> H2O + But-2-enoyl-[acyl-carrier protein]  (cytosol_0)
   Genes: (kb|g.3201.peg.3706) or (kb|g.3201.peg.2020)

25. Butyryl-[acyl-carrier protein]:malonyl-CoA, EC 1.3.1.9, 2.3.1.86
   NADH + H+ + But-2-enoyl-[acyl-carrier protein] -> NAD + Butyryl-ACP  (cytosol_0)
   Genes: kb|g.3201.peg.2688

26. (3R)-3-Hydroxybutanoyl-[acyl-carrier-protein] hydro-lyase, EC 2.3.1.85, 2.3.1.86, 4.2.1.58
   (R)-3-Hydroxydecanoyl-[acyl-carrier protein] <-> H2O + (2E)-Decenoyl-[acp]  (cytosol_0)
   Genes: (kb|g.3201.peg.2020) or (kb|g.3201.peg.3706)

27. Decanoyl-[acyl-carrier protein]:malonyl-CoA, EC 1.3.1.9, 2.3.1.86
   NADH + H+ + (2E)-Decenoyl-[acp] -> NAD + Decanoyl-ACP  (cytosol_0)
   Genes: kb|g.3201.peg.2688

28. Palmitate:CoA ligase (AMP-forming), EC 6.2.1.3
   ATP + CoA + H+ + Palmitate -> PPi + AMP + Palmitoyl-CoA  (cytosol_0)
   Genes: (kb|g.3201.peg.266) or (kb|g.3201.peg.209) or (kb|g.3201.peg.4833) or (kb|g.3201.peg.4753)

29. (3R)-3-Hydroxypalmitoyl-[acyl-carrier-protein] hydro-lyase, EC 2.3.1.85, 2.3.1.86, 4.2.1.61
   R-3-hydroxypalmitoyl-acyl-carrierprotein- <-> H2O + (2E)-Hexadecenoyl-[acp]  (cytosol_0)
   Genes: (kb|g.3201.peg.2020) or (kb|g.3201.peg.3706)

30. Hexadecanoyl-[acyl-carrier protein]:malonyl-CoA, EC 1.3.1.9, 2.3.1.86
   NADH + H+ + (2E)-Hexadecenoyl-[acp] -> NAD + hexadecanoyl-acp  (cytosol_0)
   Genes: kb|g.3201.peg.2688

31. (3R)-3-Hydroxybutanoyl-[acyl-carrier-protein] hydro-lyase, EC 2.3.1.85, 2.3.1.86, 4.2.1.58
   D-3-Hydroxydodecanoyl-[acp] <-> H2O + (2E)-Dodecenoyl-[acp]  (cytosol_0)
   Genes: (kb|g.3201.peg.3706) or (kb|g.3201.peg.2020)

32. Dodecanoyl-[acyl-carrier protein]:malonyl-CoA, EC 1.3.1.9, 2.3.1.86
   NADH + H+ + (2E)-Dodecenoyl-[acp] -> NAD + Dodecanoyl-ACP  (cytosol_0)
   Genes: kb|g.3201.peg.2688

Subsystem: Fatty acid biosynthesis